# Cardiolipin Biosynthesis CL(16:1(9Z)/22:5(4Z,7Z,10Z,13Z,16Z)/18:1(9Z)/22:5(4Z,7Z,10Z,13Z,16Z)) (SMP0069267, PW070280)

Organism: Mus musculus
Category: Metabolite Pathway / Metabolic
Propagated by homology from SMP0027818

## Reactions
1. NADH + Dihydroxyacetone phosphate + Hydrogen Ion => NAD + Glycerol 3-phosphate; catalysed by Glycerol-3-phosphate dehydrogenase [NAD(+)], cytoplasmic (Gpd1)
2. Palmitoleyl-CoA + Glycerol 3-phosphate => Coenzyme A + LPA(16:1(9Z)/0:0); catalysed by Glycerol-3-phosphate acyltransferase 1, mitochondrial (Gpam)
3. Osbondoyl-CoA + LPA(16:1(9Z)/0:0) => PA(16:1(9Z)/22:5(4Z,7Z,10Z,13Z,16Z)) + Coenzyme A; catalysed by 1-acyl-sn-glycerol-3-phosphate acyltransferase epsilon (Agpat5)
4. Transport: PA(16:1(9Z)/22:5(4Z,7Z,10Z,13Z,16Z)) [Mitochondrial Outer Membrane] => PA(16:1(9Z)/22:5(4Z,7Z,10Z,13Z,16Z)) [Mitochondrial Inner Membrane]
5. PA(16:1(9Z)/22:5(4Z,7Z,10Z,13Z,16Z)) + Cytidine triphosphate => Pyrophosphate + CDP-DG(16:1(9Z)/22:5(4Z,7Z,10Z,13Z,16Z)); catalysed by Phosphatidate cytidylyltransferase 2 (Cds2); EC 2.7.7.41
6. Glycerol 3-phosphate + CDP-DG(16:1(9Z)/22:5(4Z,7Z,10Z,13Z,16Z)) => Cytidine monophosphate + PGP(16:1(9Z)/22:5(4Z,7Z,10Z,13Z,16Z)); catalysed by CDP-diacylglycerol--glycerol-3-phosphate 3-phosphatidyltransferase, mitochondrial (Pgs1); EC 2.7.8.5
7. PGP(16:1(9Z)/22:5(4Z,7Z,10Z,13Z,16Z)) + Water => PG(16:1(9Z)/22:5(4Z,7Z,10Z,13Z,16Z)) + Phosphate; catalysed by Phosphatidylglycerophosphatase and protein-tyrosine phosphatase 1 (Ptpmt1)
8. CDP-DG(18:1(9Z)/22:5(4Z,7Z,10Z,13Z,16Z)) + PG(16:1(9Z)/22:5(4Z,7Z,10Z,13Z,16Z)) => Cytidine monophosphate + CL(16:1(9Z)/22:5(4Z,7Z,10Z,13Z,16Z)/18:1(9Z)/22:5(4Z,7Z,10Z,13Z,16Z)); catalysed by Cardiolipin synthase (CMP-forming) (Crls1)

## Linked pathways
Glycolysis via Dihydroxyacetone phosphate

## Proteins
Glycerol-3-phosphate acyltransferase 1, mitochondrial (Gpam, Q61586); Phosphatidylglycerophosphatase and protein-tyrosine phosphatase 1 (Ptpmt1, Q66GT5); CDP-diacylglycerol--glycerol-3-phosphate 3-phosphatidyltransferase, mitochondrial (Pgs1, Q8BHF7); Phosphatidate cytidylyltransferase 2 (Cds2, Q99L43); 1-acyl-sn-glycerol-3-phosphate acyltransferase epsilon (Agpat5, Q9D1E8); Cardiolipin synthase (CMP-forming) (Crls1, Q80ZM8); Glycerol-3-phosphate dehydrogenase [NAD(+)], cytoplasmic (Gpd1, P13707)

## Metabolites
CDP-DG(16:1(9Z)/22:5(4Z,7Z,10Z,13Z,16Z)); CDP-DG(18:1(9Z)/22:5(4Z,7Z,10Z,13Z,16Z)); CL(16:1(9Z)/22:5(4Z,7Z,10Z,13Z,16Z)/18:1(9Z)/22:5(4Z,7Z,10Z,13Z,16Z)); Coenzyme A; Cytidine monophosphate; Cytidine triphosphate; Dihydroxyacetone phosphate; Glycerol 3-phosphate; Hydrogen Ion; LPA(16:1(9Z)/0:0); NAD; NADH; Osbondoyl-CoA; PA(16:1(9Z)/22:5(4Z,7Z,10Z,13Z,16Z)); PG(16:1(9Z)/22:5(4Z,7Z,10Z,13Z,16Z)); PGP(16:1(9Z)/22:5(4Z,7Z,10Z,13Z,16Z)); Palmitoleyl-CoA; Phosphate; Pyrophosphate; Water

## Summary
Cardiolipin (CL) is an important component of the inner mitochondrial membrane where it constitutes about 20% of the total lipid composition. It is essential for the optimal function of numerous enzymes that are involved in mitochondrial energy metabolism (Wikipedia). Cardiolipin biosynthesis occurs mainly in the mitochondria, but there also exists an alternative synthesis route for CDP-diacylglycerol that takes place in the endoplasmic reticulum. This second route may supplement this pathway. All membrane-localized enzymes are coloured dark green in the image. First, dihydroxyacetone phosphate (or glycerone phosphate) from glycolysis is used by the cytosolic enzyme glycerol-3-phosphate dehydrogenase [NAD(+)] to synthesize sn-glycerol 3-phosphate. Second, the mitochondrial outer membrane enzyme glycerol-3-phosphate acyltransferase esterifies an acyl-group to the sn-1 position of sn-glycerol 3-phosphate to form 1-acyl-sn-glycerol 3-phosphate (lysophosphatidic acid or LPA). Third, the enzyme 1-acyl-sn-glycerol-3-phosphate acyltransferase converts LPA into phosphatidic acid (PA or 1,2-diacyl-sn-glycerol 3-phosphate) by esterifying an acyl-group to the sn-2 position of the glycerol backbone. PA is then transferred to the inner mitochondrial membrane to continue cardiolipin synthesis. Fourth, magnesium-dependent phosphatidate cytidylyltransferase catalyzes the conversion of PA into CDP-diacylglycerol. Fifth, CDP-diacylglycerol--glycerol-3-phosphate 3-phosphatidyltransferase synthesizes phosphatidylglycerophosphate (PGP). Sixth, phosphatidylglycerophosphatase and protein-tyrosine phosphatase dephosphorylates PGP to form phosphatidylglycerol (PG). Last, cardiolipin synthase catalyzes the synthesis of cardiolipin by transferring a phosphatidyl group from a second CDP-diacylglycerol to PG. It requires a divalent metal cation cofactor.

## References
PMID 22409430